Theobroma_cacao_SEED_model (dengxiao01/model_contorl): chlorophyll a biosynthesis II
Organism: Theobroma cacao
3 reactions and 2 genes.
The model file names no subsystems; reactions are grouped by the subsystem or pathway that their identifiers have in BiGG, VMH, KEGG or MetaCyc, so a group may be only a fragment of its pathway.

- NADPH + H+ + GG-chl a => NADP + dihydroGG-chl a in the stroma_0. RXN-7664 (EC 1.3.1.-), encoded by Thecc1EG041132t1 or Thecc1EG014019t1.
- NADPH + H+ + dihydroGG-chl a => NADP + tetrahydroGG-chl a in the stroma_0. RXN-7665 (EC 1.3.1.-), encoded by Thecc1EG041132t1 or Thecc1EG014019t1.
- NADPH + H+ + tetrahydroGG-chl a <=> NADP + Chlorophyll a in the stroma_0. RXN-7666 (EC 1.3.1.-), encoded by Thecc1EG041132t1 or Thecc1EG014019t1.

Genes: Thecc1EG041132t1, Thecc1EG014019t1